Generated by homology with MetaCyc database (JunGeng/Microbiota-D3): TCA cycle III (animals)
Organism: Phocaeicola dorei DSM 17855
5 reactions and 5 genes.

1. fumarase;fumarate hydratase;fumarase C;fumarase A;fumarase B, EC 4.2.1.2
   (S)-malate <=> fumarate + H2O  (system)
   Genes: GKD17_RS02900

2. malate dehydrogenase;malate dehydrogenase (NAD-linked);malate dehydrogenase (NAD), EC 1.1.1.37
   (S)-malate + NAD+ <=> NADH + oxaloacetate + H+  (system)
   Genes: mdh or GKD17_RS18485

3. citrate synthase, EC 2.3.3.16, 2.3.3.1
   acetyl-CoA + oxaloacetate + H2O => citrate + CoA + H+  (system)
   Genes: GKD17_RS03465

4. citrate hydro-lyase;citrate dehydratase;citrate hydro-lyase (cis-aconitate-forming);aconitase;aconitate hydratase;Cytoplasmic aconitate hydratase
   citrate <=> cis-aconitate + H2O  (system)
   Genes: GKD17_RS03455

5. D-threo-isocitrate hydro-lyase (cis-aconitate-forming);aconitate hydratase;aconitase
   cis-aconitate + H2O <=> D-threo-isocitrate  (system)
   Genes: GKD17_RS03455

Genes: GKD17_RS02900, GKD17_RS03465, GKD17_RS03455, mdh, GKD17_RS18485